A KEGG organism pathway
Organism: Roseibium porphyridii (Prokaryotes > Bacteria > Alphaproteobacteria > Roseibium) (part 6 of 9)
The steps and any description are KEGG's general ones. This genome's genes are matched to them by orthology.

Further reactions
- trans-3-Hydroxycinnamate <=> trans-2,3-Dihydroxycinnamate. trans-3-Hydroxycinnamate + Oxygen + NADH + H+ <=> trans-2,3-Dihydroxycinnamate + H2O + NAD+ (R06787, EC 1.14.13.127). Catalysed by 3-(3-hydroxy-phenyl)propionate hydroxylase: K1718_20380.
- Coproporphyrin III <=> Fe-coproporphyrin III. Fe-coproporphyrin III + 2 H+ <=> Coproporphyrin III + Fe2+ (R11329, EC 4.99.1.9). Catalysed by protoporphyrin/coproporphyrin ferrochelatase: hemH.
- Glycine <=> Iminoglycine. Glycine + Oxygen <=> Iminoglycine + Hydrogen peroxide (R07463, EC 1.4.3.19). Catalysed by glycine oxidase: K1718_20190.
- (Z)-But-2-ene-1,2,3-tricarboxylate <=> (2S,3R)-3-Hydroxybutane-1,2,3-tricarboxylate. (2S,3R)-3-Hydroxybutane-1,2,3-tricarboxylate <=> (Z)-But-2-ene-1,2,3-tricarboxylate + H2O (R04425, EC 4.2.1.99). Catalysed by aconitate hydratase 2 / 2-methylisocitrate dehydratase: K1718_03665; aconitate hydratase A / 2-methylisocitrate dehydratase: acnA.
- L-Galactose <=> L-Galactono-1,4-lactone. L-Galactose + NAD+ <=> L-Galactono-1,4-lactone + NADH + H+ (R07675, EC 1.1.1.122). Catalysed by D-threo-aldose 1-dehydrogenase: K1718_07135, K1718_19580.
- Oxaloacetate <=> L-Aspartate. L-Aspartate + 2-Oxoglutarate <=> Oxaloacetate + L-Glutamate (R00355, EC 2.6.1.1). Catalysed by aspartate aminotransferase: K1718_09105.
- Glycine <=> 5-Aminolevulinate. Succinyl-CoA + Glycine <=> 5-Aminolevulinate + CoA + CO2 (R00830, EC 2.3.1.37). Catalysed by 5-aminolevulinate synthase: hemA (K1718_05940), hemA (K1718_10500), hemA (K1718_25840).
- Sirohydrochlorin <=> Siroheme. Siroheme + 2 H+ <=> Fe2+ + Sirohydrochlorin (R02864, EC 4.99.1.4). Catalysed by uroporphyrin-III C-methyltransferase / precorrin-2 dehydrogenase / sirohydrochlorin ferrochelatase: cysG.
- N-Acetyl-L-citrulline <=> L-Citrulline. N-Acetyl-L-citrulline + H2O <=> Acetate + L-Citrulline (R09107, EC 3.5.1.16). Catalysed by acetylornithine deacetylase: argE.
- Anthraniloyl-CoA <=> 2-Methylquinolin-4-ol. Anthraniloyl-CoA + 2 Malonyl-CoA <=> 2-Methylquinolin-4-ol + 3 CO2 + 3 CoA (R12049, EC 2.3.1.-). Catalysed by acyl carrier protein: K1718_11990, K1718_17925.
- Indoleglycerol phosphate <=> Indole. Indoleglycerol phosphate <=> Indole + D-Glyceraldehyde 3-phosphate (R02340, EC 4.2.1.20). Catalysed by tryptophan synthase alpha chain: trpA; tryptophan synthase beta chain: trpB.
- 7-Cyano-7-carbaguanine <=> 7-Aminomethyl-7-carbaguanine. 7-Aminomethyl-7-carbaguanine + 2 NADP+ <=> 7-Cyano-7-carbaguanine + 2 NADPH + 2 H+ (R07605, EC 1.7.1.13). Catalysed by 7-cyano-7-deazaguanine reductase: queF (K1718_03625).
- Acetate <=> Acetyl phosphate. ATP + Acetate <=> ADP + Acetyl phosphate (R00315, EC 2.7.2.1). Catalysed by acetate kinase: K1718_13110, K1718_24455.
- Acetate <=> Acetyl-CoA. ATP + Acetate + CoA <=> AMP + Diphosphate + Acetyl-CoA (R00235, EC 6.2.1.1). Catalysed by acetyl-CoA synthetase: acs (K1718_02405), K1718_03460, K1718_04085.
- L-Gulonate <=> L-Gulono-1,4-lactone. L-Gulono-1,4-lactone + H2O <=> L-Gulonate (R02933, EC 3.1.1.17). Catalysed by gluconolactonase: K1718_06900, K1718_20955, K1718_25640.
- 5,10-Methylenetetrahydrofolate <=> 5-Methyltetrahydrofolate. 5-Methyltetrahydrofolate + NAD+ <=> 5,10-Methylenetetrahydrofolate + NADH + H+ (R07168, EC 1.5.1.54). Catalysed by methylenetetrahydrofolate reductase (NADH): metF (K1718_12065), K1718_18440.
- 6-Hydroxypseudooxynicotine <=> 2,6-Dihydroxypseudooxynicotine. 6-Hydroxypseudooxynicotine + Acceptor + H2O <=> 2,6-Dihydroxypseudooxynicotine + Reduced acceptor (R07514, EC 1.5.99.14). Catalysed by 6-hydroxypseudooxynicotine dehydrogenase subunit alpha: K1718_24225.
- 5-Aminopentanal <=> 5-Aminopentanoate. 5-Aminopentanal + NAD+ + H2O <=> 5-Aminopentanoate + NADH + H+ (R12215, EC 1.2.1.19). Catalysed by aminobutyraldehyde dehydrogenase: K1718_08130.
- Thiamin monophosphate <=> Thiamine. Thiamin monophosphate + H2O <=> Thiamine + Orthophosphate (R02135, EC 3.1.3.100). Catalysed by ribosome biogenesis GTPase / thiamine phosphate phosphatase: rsgA (K1718_01605).
- UDP-N-acetyl-alpha-D-glucosamine <=> UDP-2-acetamido-2,6-dideoxy-beta-L-arabino-hexos-4-ulose. UDP-N-acetyl-alpha-D-glucosamine <=> UDP-2-acetamido-2,6-dideoxy-beta-L-arabino-hexos-4-ulose + H2O (R09697, EC 4.2.1.115). Catalysed by UDP-N-acetylglucosamine 4,6-dehydratase: pseB (K1718_24885).
- 2-trans,6-trans-Farnesal <=> Farnesoic acid. 2-trans,6-trans-Farnesal + NAD+ + H2O <=> Farnesoic acid + NADH + H+ (R08146, EC 1.2.1.3). Catalysed by aldehyde dehydrogenase (NAD+): K1718_11675, K1718_19265, K1718_21895.
- (S)-Malate <=> Glyoxylate. (S)-Malate + CoA <=> Acetyl-CoA + H2O + Glyoxylate (R00472, EC 2.3.3.9). Catalysed by malate synthase: K1718_21985.
- Maleic acid <=> Fumarate (R01087, EC 5.2.1.1). Catalysed by maleate isomerase: K1718_07750, K1718_23945.
- Starch <=> Maltodextrin. Starch + n H2O <=> (n+1) Maltodextrin (R11261, EC 3.2.1.68). Catalysed by isoamylase: glgX (K1718_06995).
- L-Threonine <=> 2-Oxobutanoate. L-Threonine <=> 2-Oxobutanoate + Ammonia (R00996, EC 4.3.1.19). Catalysed by threonine dehydratase: K1718_10865, K1718_18810, K1718_23215.
- (Gal)1 (GlcNAc)2 (S)1 <=> (Gal)1 (GlcNAc)1 (S)1. G13074 + H2O <=> G01391 + N-Acetyl-D-glucosamine (R07809, EC 3.2.1.52). Catalysed by hexosaminidase: K1718_16320.
- (Gal)1 (GlcNAc)2 (S)2 <=> (Gal)1 (GlcNAc)1 (S)1. G13073 + H2O <=> G01391 + N-Acetyl-D-glucosamine 6-sulfate (R07810, EC 3.2.1.52). Catalysed by hexosaminidase: K1718_16320.
- Ammonia <=> L-Glutamine. ATP + L-Glutamate + Ammonia <=> ADP + Orthophosphate + L-Glutamine (R00253, EC 6.3.1.2). Catalysed by glutamine synthetase: K1718_06215, glnA (K1718_14285), K1718_23440, K1718_23450.
- (2R)-3-Sulfolactate <=> 3-Sulfopyruvate. (2R)-3-Sulfolactate + NAD+ <=> 3-Sulfopyruvate + NADH + H+ (R07136, EC 1.1.1.37). Catalysed by malate dehydrogenase: mdh.
- 3-Oxopropanoate <=> Acetyl-CoA. 3-Oxopropanoate + CoA + NAD+ <=> Acetyl-CoA + CO2 + NADH + H+ (R00705, EC 1.2.1.18, 1.2.1.27). Catalysed by malonate-semialdehyde dehydrogenase (acetylating) / methylmalonate-semialdehyde dehydrogenase: K1718_17370.
- 3-Oxopropanoate <=> Acetyl-CoA. 3-Oxopropanoate + CoA + NADP+ <=> Acetyl-CoA + CO2 + NADPH + H+ (R00706, EC 1.2.1.18). Catalysed by malonate-semialdehyde dehydrogenase (acetylating) / methylmalonate-semialdehyde dehydrogenase: K1718_17370.
- O-Phospho-L-homoserine <=> L-Threonine. O-Phospho-L-homoserine + H2O <=> L-Threonine + Orthophosphate (R01466, EC 4.2.3.1). Catalysed by threonine synthase: thrC (K1718_22725).
- Reduced FMN <=> FMN. Reduced FMN + NAD+ <=> FMN + NADH + H+ (R05705, EC 1.5.1.39, 1.5.1.42). Catalysed by FMN reductase [NAD(P)H]: K1718_07395; sulfoquinovose monooxygenase component: K1718_19080.
- Trimethylamine <=> 2-(Methylthio)ethanesulfonate. Trimethylamine + Coenzyme M <=> 2-(Methylthio)ethanesulfonate + Dimethylamine (R09124, EC 2.1.1.250). Catalysed by trimethylamine---corrinoid protein Co-methyltransferase: K1718_05605, K1718_16955, K1718_21215.
- Acetoacetate <=> (R)-3-Hydroxybutanoate. (R)-3-Hydroxybutanoate + NAD+ <=> Acetoacetate + NADH + H+ (R01361, EC 1.1.1.30). Catalysed by 3-hydroxybutyrate dehydrogenase: K1718_03585, K1718_11275.
- Uracil <=> (Z)-3-Ureidoacrylate peracid. Uracil + Reduced FMN + Oxygen <=> (Z)-3-Ureidoacrylate peracid + FMN (R09936, EC 1.14.99.46). Catalysed by flavin reductase: K1718_12650.
- (Z)-3-Ureidoacrylate peracid <=> (Z)-3-Peroxyaminoacrylate. (Z)-3-Ureidoacrylate peracid + H2O <=> (Z)-3-Peroxyaminoacrylate + Carbamate (R09947, EC 3.5.1.110). Catalysed by ureidoacrylate peracid hydrolase: K1718_16155.
- 3-Aminopropanal <=> beta-Alanine. 3-Aminopropanal + NAD+ + H2O <=> beta-Alanine + NADH + H+ (R00904, EC 1.2.1.3). Catalysed by aldehyde dehydrogenase (NAD+): K1718_11675, K1718_19265, K1718_21895.
- L-Histidine <=> Hercynine. L-Histidine + 3 S-Adenosyl-L-methionine + H+ <=> Hercynine + 3 S-Adenosyl-L-homocysteine (R01169, EC 2.1.1.44). Catalysed by L-histidine Nalpha-methyltransferase: egtD (K1718_19135).
- GDP-mannose <=> GDP-4-dehydro-6-deoxy-D-mannose. GDP-mannose <=> GDP-4-dehydro-6-deoxy-D-mannose + H2O (R00888, EC 4.2.1.47). Catalysed by GDPmannose 4,6-dehydratase: K1718_18315.
- 1D-myo-Inositol 3-phosphate <=> myo-Inositol. 1D-myo-Inositol 3-phosphate + H2O <=> myo-Inositol + Orthophosphate (R01187, EC 3.1.3.25). Catalysed by myo-inositol-1(or 4)-monophosphatase: K1718_05130, K1718_18000, K1718_22840.
- Glycerone <=> Glycerone phosphate. ATP + Glycerone <=> ADP + Glycerone phosphate (R01011, EC 2.7.1.29). Catalysed by glycerone kinase: K1718_06690.
- Agmatine <=> Putrescine. Agmatine + H2O <=> Putrescine + Urea (R01157, EC 3.5.3.11). Catalysed by agmatinase: speB (K1718_08155), K1718_15230, speB (K1718_16895).
- N4-Acetylaminobutanal <=> 4-Acetamidobutanoate. N4-Acetylaminobutanal + NAD+ + H2O <=> 4-Acetamidobutanoate + NADH + H+ (R05050, EC 1.2.1.3). Catalysed by aldehyde dehydrogenase (NAD+): K1718_11675, K1718_19265, K1718_21895.
- gamma-L-Glutamylputrescine <=> gamma-Glutamyl-gamma-aminobutyraldehyde. gamma-L-Glutamylputrescine + H2O + Oxygen <=> gamma-Glutamyl-gamma-aminobutyraldehyde + Ammonia + Hydrogen peroxide (R07415, EC 1.4.3.-). Catalysed by gamma-glutamylputrescine oxidase: K1718_21870.
- 6-Phospho-D-gluconate <=> 2-Dehydro-3-deoxy-6-phospho-D-gluconate. 6-Phospho-D-gluconate <=> 2-Dehydro-3-deoxy-6-phospho-D-gluconate + H2O (R02036, EC 4.2.1.12). Catalysed by phosphogluconate dehydratase: edd (K1718_10740).
- 1-Acyl-sn-glycerol 3-phosphate <=> Phosphatidate. Phosphatidate + CoA <=> 1-Acyl-sn-glycerol 3-phosphate + Acyl-CoA (R02241, EC 2.3.1.51). Catalysed by 1-acyl-sn-glycerol-3-phosphate acyltransferase: K1718_02630.
- (S)-1-Pyrroline-5-carboxylate <=> L-Proline. L-Proline + NAD+ <=> (S)-1-Pyrroline-5-carboxylate + NADH + H+ (R01248, EC 1.5.1.2). Catalysed by pyrroline-5-carboxylate reductase: proC.
- Prephenate <=> 3-(4-Hydroxyphenyl)pyruvate. Prephenate + NAD+ <=> 3-(4-Hydroxyphenyl)pyruvate + CO2 + NADH + H+ (R01728, EC 1.3.1.12). Catalysed by cyclohexadieny/prephenate dehydrogenase: K1718_03070.
- L-Arogenate <=> L-Tyrosine. L-Arogenate + NAD+ <=> L-Tyrosine + CO2 + NADH + H+ (R00732, EC 1.3.1.43). Catalysed by cyclohexadieny/prephenate dehydrogenase: K1718_03070.
- Siroheme <=> 12,18-Didecarboxysiroheme. Siroheme <=> 12,18-Didecarboxysiroheme + 2 CO2 (R12000, EC 4.1.1.111). Catalysed by siroheme decarboxylase: K1718_25750, K1718_25755, K1718_25760.
- L-Ornithine <=> D-Ornithine (R00672, EC 5.1.1.10). Catalysed by amino-acid racemase: K1718_11355.
- L-Arogenate <=> L-Phenylalanine. L-Arogenate <=> L-Phenylalanine + H2O + CO2 (R00691, EC 4.2.1.51). Catalysed by prephenate dehydratase: K1718_26880.
- UDP-glucose <=> UDP-6-sulfoquinovose. UDP-glucose + Sulfite <=> UDP-6-sulfoquinovose + H2O (R05775, EC 3.13.1.1). Catalysed by UDP-sulfoquinovose synthase: K1718_13810.
- 6-Dehydro-D-glucose <=> D-Glucose. D-Glucose + NADP+ <=> 6-Dehydro-D-glucose + NADPH + H+ (R12997, EC 1.1.1.432). Catalysed by 6-dehydroglucose reductase: K1718_19075.
- Hexadecanoic acid <=> Palmitoyl-CoA. ATP + Hexadecanoic acid + CoA <=> AMP + Palmitoyl-CoA + Diphosphate (R01280, EC 6.2.1.3). Catalysed by long-chain-fatty-acid---CoA ligase: K1718_04775, K1718_10790, K1718_11270, K1718_24910.
- Ubiquinone + NADH + H+ => Ubiquinol + NAD+. Ubiquinone + NADH + H+ + 4 H+ <=> Ubiquinol + NAD+ + 4 H+ (R11945, EC 7.1.1.2). Catalysed by NADH-quinone oxidoreductase subunit A: K1718_14365; NADH-quinone oxidoreductase subunit B: K1718_14370; NADH-quinone oxidoreductase subunit C: K1718_14375; NADH-quinone oxidoreductase subunit D: K1718_14385; NADH-quinone oxidoreductase subunit E: K1718_14395; NADH-quinone oxidoreductase subunit F: nuoF (K1718_14400); NADH-quinone oxidoreductase subunit G: nuoG (K1718_14405); NADH-quinone oxidoreductase subunit H: nuoH (K1718_14410); NADH-quinone oxidoreductase subunit I: nuoI (K1718_14420); NADH-quinone oxidoreductase subunit J: K1718_14425; NADH-quinone oxidoreductase subunit K: nuoK (K1718_14430); NADH-quinone oxidoreductase subunit L: nuoL (K1718_14435); NADH-quinone oxidoreductase subunit M: K1718_14440; NADH-quinone oxidoreductase subunit N: nuoN (K1718_14445).
- D-Ribose 5-phosphate <=> 5-Phospho-alpha-D-ribose 1-diphosphate. ATP + D-Ribose 5-phosphate <=> AMP + 5-Phospho-alpha-D-ribose 1-diphosphate (R01049, EC 2.7.6.1). Catalysed by ribose-phosphate pyrophosphokinase: K1718_08650.
- Thiosulfate <=> Sulfate. Thiosulfate + 5 H2O + 8 Ferricytochrome c <=> 2 Sulfate + 8 Ferrocytochrome c + 10 H+ (R10151). Catalysed by L-cysteine S-thiosulfotransferase: soxA (K1718_10465); L-cysteine S-thiosulfotransferase: soxX (K1718_10450); S-sulfosulfanyl-L-cysteine sulfohydrolase: soxB (K1718_10470); sulfane dehydrogenase subunit SoxC: soxC (K1718_10475); sulfur-oxidizing protein SoxY: soxY (K1718_10455); sulfur-oxidizing protein SoxZ: soxZ (K1718_10460); S-disulfanyl-L-cysteine oxidoreductase SoxD: K1718_10480.
- Hydrogen sulfide <=> Sulfur. Hydrogen sulfide + 2 Ferricytochrome c <=> Sulfur + 2 Ferrocytochrome c + 2 H+ (R09499, EC 1.8.2.3). Catalysed by sulfide dehydrogenase [flavocytochrome c] flavoprotein chain: K1718_10490.
- 2-Oxoadipate <=> Glutaryl-CoA. 2-Oxoadipate + CoA + NAD+ <=> Glutaryl-CoA + CO2 + NADH + H+ (R01933, EC 1.2.1.-). Catalysed by dihydrolipoyl dehydrogenase: lpdA; 2-oxoglutarate dehydrogenase E2 component (dihydrolipoamide succinyltransferase): odhB.
- 3-Dehydroshikimate <=> 3,4-Dihydroxybenzoate. 3-Dehydroshikimate <=> 3,4-Dihydroxybenzoate + H2O (R01627, EC 4.2.1.118). Catalysed by 3-dehydroshikimate dehydratase: K1718_03215.
- 6-Deoxy-6-sulfo-D-fructose <=> 6-Deoxy-6-sulfo-D-fructose 1-phosphate. ATP + 6-Deoxy-6-sulfo-D-fructose <=> ADP + 6-Deoxy-6-sulfo-D-fructose 1-phosphate (R10970, EC 2.7.1.184). Catalysed by sulfofructose kinase: K1718_17680.
- Malonyl-[acyl-carrier protein] + Hexadecanoyl-[acp] <=> 3-Oxostearoyl-[acp]. Hexadecanoyl-[acp] + Malonyl-[acyl-carrier protein] <=> 3-Oxostearoyl-[acp] + Acyl-carrier protein + CO2 (R07762, EC 2.3.1.179, 2.3.1.41). Catalysed by 3-oxoacyl-[acyl-carrier-protein] synthase I: fabB; 3-oxoacyl-[acyl-carrier-protein] synthase II: fabF.
- 3-Oxostearoyl-[acp] <=> (3R)-3-Hydroxyoctadecanoyl-[acyl-carrier protein]. 3-Oxostearoyl-[acp] + NADPH + H+ <=> (3R)-3-Hydroxyoctadecanoyl-[acyl-carrier protein] + NADP+ (R07763, EC 1.1.1.100). Catalysed by 3-oxoacyl-[acyl-carrier protein] reductase: K1718_10850, fabG, K1718_19260, K1718_25470.
- (3R)-3-Hydroxyoctadecanoyl-[acyl-carrier protein] <=> (2E)-Octadecenoyl-[acp]. (3R)-3-Hydroxyoctadecanoyl-[acyl-carrier protein] <=> (2E)-Octadecenoyl-[acp] + H2O (R07764, EC 2.3.1.-, 4.2.1.-). Catalysed by 3-hydroxyacyl-[acyl-carrier-protein] dehydratase: fabZ.
- (2E)-Octadecenoyl-[acp] <=> Octadecanoyl-[acyl-carrier protein]. (2E)-Octadecenoyl-[acp] + NADH + H+ <=> Octadecanoyl-[acyl-carrier protein] + NAD+ (R07765, EC 1.3.1.9). Catalysed by enoyl-[acyl-carrier protein] reductase I: fabI.
- Retinol <=> Retinal. Retinol + NAD+ <=> Retinal + NADH + H+ (R02124, EC 1.1.1.1). Catalysed by S-(hydroxymethyl)glutathione dehydrogenase / alcohol dehydrogenase: K1718_07695, K1718_16805; alcohol dehydrogenase, propanol-preferring: K1718_01705.
- CoA <=> Acyl-carrier protein. CoA + Apo-[acyl-carrier protein] <=> Adenosine 3',5'-bisphosphate + Acyl-carrier protein (R01625, EC 2.7.8.7). Catalysed by holo-[acyl-carrier protein] synthase: acpS (K1718_18885).
- Pantetheine 4'-phosphate <=> Dephospho-CoA. Dephospho-CoA + H2O <=> Pantetheine 4'-phosphate + AMP (R03036, EC 3.6.1.9). Catalysed by nucleoside triphosphate diphosphatase: mazG (K1718_14920).
- Acetyl-CoA <=> Malonyl-CoA. Malonyl-CoA <=> Acetyl-CoA + CO2 (R00233, EC 4.1.1.9). Catalysed by malonyl-CoA decarboxylase: K1718_10580.
- Acetoacetyl-CoA <=> Acetoacetate. Succinyl-CoA + Acetoacetate <=> Succinate + Acetoacetyl-CoA (R00410, EC 2.8.3.5). Catalysed by 3-oxoacid CoA-transferase subunit A: K1718_23410; 3-oxoacid CoA-transferase subunit B: K1718_23405.
- Acetoacetyl-CoA <=> (S)-3-Hydroxybutanoyl-CoA. (S)-3-Hydroxybutanoyl-CoA + NADP+ <=> Acetoacetyl-CoA + NADPH + H+ (R01976, EC 1.1.1.157). Catalysed by 3-hydroxybutyryl-CoA dehydrogenase: K1718_02550, K1718_07985, K1718_09410.
- (S)-3-Hydroxybutanoyl-CoA <=> (R)-3-Hydroxybutanoyl-CoA (R03276, EC 5.1.2.3). Catalysed by 3-hydroxyacyl-CoA dehydrogenase / enoyl-CoA hydratase / 3-hydroxybutyryl-CoA epimerase: K1718_21565.
- (R)-3-Hydroxybutanoyl-CoA <=> Poly-beta-hydroxybutyrate. n (R)-3-Hydroxybutanoyl-CoA <=> Poly-beta-hydroxybutyrate + n CoA (R04254, EC 2.3.1.304). Catalysed by poly[(R)-3-hydroxyalkanoate] polymerase subunit PhaC: phaC (K1718_16880).
- Poly-beta-hydroxybutyrate <=> (R)-3-((R)-3-Hydroxybutanoyloxy)butanoate. Poly-beta-hydroxybutyrate + H2O <=> Poly[(R)-3-hydroxybutanoate]x + (R)-3-((R)-3-Hydroxybutanoyloxy)butanoate (R05118, EC 3.1.1.75). Catalysed by poly(3-hydroxybutyrate) depolymerase: phaZ (K1718_01840).
- 3-Oxopropanoate <=> beta-Alanine. L-Alanine + 3-Oxopropanoate <=> Pyruvate + beta-Alanine (R00907, EC 2.6.1.18). Catalysed by beta-alanine--pyruvate transaminase: K1718_14965.
- Methylmalonate <=> (R)-Methylmalonyl-CoA. Methylmalonate + CoA + ATP <=> (R)-Methylmalonyl-CoA + AMP + Diphosphate (R03383, EC 6.2.1.-). Catalysed by malonyl-CoA/methylmalonyl-CoA synthetase: K1718_20455.
- 2,5-Dichloro-4-oxohex-2-enedioate <=> 2,5-Dichloro-carboxymethylenebut-2-en-4-olide. 2,5-Dichloro-carboxymethylenebut-2-en-4-olide + H2O <=> 2,5-Dichloro-4-oxohex-2-enedioate (R06835, EC 3.1.1.45). Catalysed by carboxymethylenebutenolidase: yghX (K1718_22115).
- L-Glutamate <=> L-Glutamine. L-Glutamine + H2O <=> L-Glutamate + Ammonia (R00256, EC 3.5.1.2, 6.3.5.5). Catalysed by glutaminase: K1718_26735; carbamoyl-phosphate synthase large subunit: carB; carbamoyl-phosphate synthase small subunit: carA; phosphoribosylformylglycinamidine synthase subunit PurQ / glutaminase: purQ.
- L-Glutamate <=> D-Glutamate (R00260, EC 5.1.1.3). Catalysed by glutamate racemase: murI (K1718_11635).
- 2-Oxoglutarate <=> L-Glutamate. 2 L-Glutamate + NADP+ <=> L-Glutamine + 2-Oxoglutarate + NADPH + H+ (R00114, EC 1.4.1.13). Catalysed by glutamate synthase (NADPH) large chain: gltB; glutamate synthase (NADPH) small chain: K1718_04855.
- L-Glutamate <=> (S)-1-Pyrroline-5-carboxylate. (S)-1-Pyrroline-5-carboxylate + NAD+ + 2 H2O <=> L-Glutamate + NADH + H+ (R00707, EC 1.2.1.88). Catalysed by RHH-type transcriptional regulator, proline utilization regulon repressor / proline dehydrogenase / delta 1-pyrroline-5-carboxylate dehydrogenase: putA.
- 2-Oxoglutarate <=> L-Glutamate. L-Glutamate + NAD+ + H2O <=> 2-Oxoglutarate + Ammonia + NADH + H+ (R00243, EC 1.4.1.2). Catalysed by glutamate dehydrogenase: K1718_02830.
- (4R)-4-Hydroxy-2-oxoglutarate <=> L-erythro-4-Hydroxyglutamate. L-erythro-4-Hydroxyglutamate + 2-Oxoglutarate <=> (4R)-4-Hydroxy-2-oxoglutarate + L-Glutamate (R05052, EC 2.6.1.1). Catalysed by aspartate aminotransferase: K1718_09105.
- L-erythro-4-Hydroxyglutamate <=> L-1-Pyrroline-3-hydroxy-5-carboxylate. L-1-Pyrroline-3-hydroxy-5-carboxylate + NAD+ + 2 H2O <=> L-erythro-4-Hydroxyglutamate + NADH + H+ (R04444, EC 1.2.1.88). Catalysed by RHH-type transcriptional regulator, proline utilization regulon repressor / proline dehydrogenase / delta 1-pyrroline-5-carboxylate dehydrogenase: putA.
- L-erythro-4-Hydroxyglutamate <=> L-1-Pyrroline-3-hydroxy-5-carboxylate. L-1-Pyrroline-3-hydroxy-5-carboxylate + NADP+ + 2 H2O <=> L-erythro-4-Hydroxyglutamate + NADPH + H+ (R04445, EC 1.2.1.88). Catalysed by RHH-type transcriptional regulator, proline utilization regulon repressor / proline dehydrogenase / delta 1-pyrroline-5-carboxylate dehydrogenase: putA.
- L-erythro-4-Hydroxyglutamate <=> L-4-Hydroxyglutamate semialdehyde. L-erythro-4-Hydroxyglutamate + NADH + H+ <=> L-4-Hydroxyglutamate semialdehyde + NAD+ + H2O (R05051, EC 1.2.1.88). Catalysed by RHH-type transcriptional regulator, proline utilization regulon repressor / proline dehydrogenase / delta 1-pyrroline-5-carboxylate dehydrogenase: putA.
- (4R)-4-Hydroxy-2-oxoglutarate <=> L-erythro-4-Hydroxyglutamate. D-Aspartate + (4R)-4-Hydroxy-2-oxoglutarate <=> Oxaloacetate + L-erythro-4-Hydroxyglutamate (R05053, EC 2.6.1.21). Catalysed by D-alanine transaminase: K1718_14900.
- Glyoxylate <=> Glycolate. Glycolate + Acceptor <=> Glyoxylate + Reduced acceptor (R00476, EC 1.1.99.14). Catalysed by glycolate dehydrogenase FAD-linked subunit: K1718_23180; glycolate dehydrogenase FAD-binding subunit: glcE; glycolate dehydrogenase iron-sulfur subunit: glcF.
- L-Serine + Glyoxylate <=> Glycine + Hydroxypyruvate. L-Serine + Pyruvate <=> Hydroxypyruvate + L-Alanine (R00585, EC 2.6.1.51). Catalysed by alanine-glyoxylate transaminase / serine-glyoxylate transaminase / serine-pyruvate transaminase: K1718_00895.
- Glycolaldehyde <=> Glycolate. Glycolaldehyde + NAD+ + H2O <=> Glycolate + NADH + H+ (R01333, EC 1.2.1.21). Catalysed by lactaldehyde dehydrogenase / glycolaldehyde dehydrogenase: K1718_07055.
- Pyridoxine <=> Pyridoxine phosphate. ATP + Pyridoxine <=> ADP + Pyridoxine phosphate (R01909, EC 2.7.1.35). Catalysed by pyridoxine kinase: pdxY (K1718_03605).
- Glycine <=> L-2-Amino-3-oxobutanoic acid. Acetyl-CoA + Glycine <=> CoA + L-2-Amino-3-oxobutanoic acid (R00371, EC 2.3.1.29). Catalysed by glycine C-acetyltransferase: K1718_18380.
- Glycine <=> L-Threonine. L-Threonine <=> Glycine + Acetaldehyde (R00751, EC 4.1.2.48). Catalysed by threonine aldolase: K1718_04885.
- L-Threonine <=> L-2-Amino-3-oxobutanoic acid. L-Threonine + NAD+ <=> L-2-Amino-3-oxobutanoic acid + NADH + H+ (R01465, EC 1.1.1.103). Catalysed by threonine 3-dehydrogenase: tdh (K1718_18375).
- Ammonia <=> Hydroxylamine. Ammonia + NAD+ + H2O <=> Hydroxylamine + NADH + H+ (R00143, EC 1.7.99.1). Catalysed by nitrite reductase (NO-forming) / hydroxylamine reductase: K1718_25795.
- alpha-Aminopropiononitrile <=> Alanine. alpha-Aminopropiononitrile + 2 H2O <=> Alanine + Ammonia (R03542, EC 3.5.5.1). Catalysed by nitrilase: K1718_07360.
- gamma-Amino-gamma-cyanobutanoate <=> Glutamate. gamma-Amino-gamma-cyanobutanoate + 2 H2O <=> Glutamate + Ammonia (R01887, EC 3.5.5.1). Catalysed by nitrilase: K1718_07360.
- L-Aspartate <=> D-Aspartate (R00491, EC 5.1.1.13). Catalysed by aspartate racemase: K1718_12020.
- Pyruvate <=> (S)-Lactate. (S)-Lactate + 2 Ferricytochrome c <=> Pyruvate + 2 Ferrocytochrome c + 2 H+ (R00196, EC 1.1.2.3). Catalysed by L-lactate dehydrogenase (cytochrome): K1718_23205.
- Acetate <=> Acetyl adenylate. ATP + Acetate <=> Diphosphate + Acetyl adenylate (R00316, EC 6.2.1.1). Catalysed by acetyl-CoA synthetase: acs, K1718_03460, K1718_04085.
- Acetyl adenylate <=> Acetyl-CoA. Acetyl adenylate + CoA <=> AMP + Acetyl-CoA (R00236, EC 6.2.1.1). Catalysed by acetyl-CoA synthetase: acs, K1718_03460, K1718_04085.
- Acetaldehyde <=> Acetate. Acetaldehyde + NAD+ + H2O <=> Acetate + NADH + H+ (R00710, EC 1.2.1.3). Catalysed by aldehyde dehydrogenase (NAD+): K1718_11675, K1718_19265, K1718_21895.
- Acetaldehyde <=> Phosphonoacetaldehyde. Phosphonoacetaldehyde + H2O <=> Acetaldehyde + Orthophosphate (R00747, EC 3.11.1.1). Catalysed by phosphonoacetaldehyde hydrolase: K1718_13070.
- Methylphosphonate <=> alpha-D-Ribose 1-methylphosphonate 5-triphosphate. ATP + Methylphosphonate <=> alpha-D-Ribose 1-methylphosphonate 5-triphosphate + Adenine (R10185, EC 2.7.8.37). Catalysed by alpha-D-ribose 1-methylphosphonate 5-triphosphate synthase subunit PhnL: phnL (K1718_02335); alpha-D-ribose 1-methylphosphonate 5-triphosphate synthase subunit PhnI: K1718_02320; alpha-D-ribose 1-methylphosphonate 5-triphosphate synthase subunit PhnH: phnH (K1718_02315); alpha-D-ribose 1-methylphosphonate 5-triphosphate synthase subunit PhnG: phnG (K1718_02310).
- alpha-D-Ribose 1-methylphosphonate 5-triphosphate <=> alpha-D-Ribose 1-methylphosphonate 5-phosphate. alpha-D-Ribose 1-methylphosphonate 5-triphosphate + H2O <=> alpha-D-Ribose 1-methylphosphonate 5-phosphate + Diphosphate (R10186, EC 3.6.1.63). Catalysed by alpha-D-ribose 1-methylphosphonate 5-triphosphate diphosphatase: K1718_02345, K1718_12830.
- alpha-D-Ribose 1-methylphosphonate 5-phosphate <=> alpha-D-Ribose 1,2-cyclic phosphate 5-phosphate. alpha-D-Ribose 1-methylphosphonate 5-phosphate + S-Adenosyl-L-methionine + Reduced acceptor <=> alpha-D-Ribose 1,2-cyclic phosphate 5-phosphate + Methane + L-Methionine + 5'-Deoxyadenosine + Acceptor (R10204, EC 4.7.1.1). Catalysed by alpha-D-ribose 1-methylphosphonate 5-phosphate C-P lyase: K1718_02325.
- alpha-D-Ribose 1,2-cyclic phosphate 5-phosphate <=> D-Ribose 1,5-bisphosphate. alpha-D-Ribose 1,2-cyclic phosphate 5-phosphate + H2O <=> D-Ribose 1,5-bisphosphate (R10205, EC 3.1.4.55). Catalysed by phosphoribosyl 1,2-cyclic phosphate phosphodiesterase: K1718_15015.
- D-Ribose 1,5-bisphosphate <=> 5-Phospho-alpha-D-ribose 1-diphosphate. D-Ribose 1,5-bisphosphate + ATP <=> 5-Phospho-alpha-D-ribose 1-diphosphate + ADP (R06836, EC 2.7.4.23). Catalysed by ribose 1,5-bisphosphokinase: phnN (K1718_02350).
- (S)-Lactate <=> Lactoyl-CoA. Lactoyl-CoA + Propanoate <=> (S)-Lactate + Propanoyl-CoA (R01449, EC 2.8.3.1). Catalysed by propionate CoA-transferase: K1718_20230, K1718_27175.
- Methylglyoxal <=> Pyruvate. Methylglyoxal + NAD+ + H2O <=> Pyruvate + NADH + H+ (R00203, EC 1.2.1.22). Catalysed by lactaldehyde dehydrogenase / glycolaldehyde dehydrogenase: K1718_07055.
- Pyruvate <=> (R)-Lactate. (R)-Lactate + 2 Ferricytochrome c <=> Pyruvate + 2 Ferrocytochrome c + 2 H+ (R00197, EC 1.1.2.4). Catalysed by D-lactate dehydrogenase (cytochrome): K1718_09980.
- Acetyl phosphate <=> Acetate. Acetyl phosphate + H2O <=> Acetate + Orthophosphate (R00317, EC 3.6.1.7). Catalysed by acylphosphatase: K1718_13805.
- Pyruvate <=> (R)-Lactate. (R)-Lactate + NAD+ <=> Pyruvate + NADH + H+ (R00704, EC 1.1.1.28). Catalysed by D-lactate dehydrogenase (quinone): dld (K1718_02760).
- Pyruvate <=> L-Cysteine. L-Cysteine + H2O <=> Hydrogen sulfide + Pyruvate + Ammonia (R00782, EC 4.4.1.13, 4.4.1.28). Catalysed by cysteine-S-conjugate beta-lyase: K1718_16045, metC, K1718_20260; L-cysteine desulfidase: K1718_11250.
- L-Cystine <=> Thiocysteine. L-Cystine + H2O <=> Pyruvate + Ammonia + Thiocysteine (R02408, EC 4.4.1.13). Catalysed by cysteine-S-conjugate beta-lyase: K1718_16045, metC, K1718_20260.
- L-Cysteate <=> 3-Sulfopyruvate. L-Cysteate + 2-Oxoglutarate <=> 3-Sulfopyruvate + L-Glutamate (R02433, EC 2.6.1.1). Catalysed by aspartate aminotransferase: K1718_09105.
- Pyruvate <=> D-Alanine. D-Alanine + 2-Oxoglutarate <=> Pyruvate + D-Glutamate (R01148, EC 2.6.1.21). Catalysed by D-alanine transaminase: K1718_14900.
- D-Alanine <=> D-Alanyl-D-alanine. ATP + 2 D-Alanine <=> ADP + Orthophosphate + D-Alanyl-D-alanine (R01150, EC 6.3.2.4). Catalysed by D-alanine-D-alanine ligase: K1718_09895.
- Pyruvate <=> D-Alanine. D-Amino acid + Pyruvate <=> 2-Oxo acid + D-Alanine (R01344, EC 2.6.1.21). Catalysed by D-alanine transaminase: K1718_14900.
- Pyruvate <=> Mercaptopyruvate. Mercaptopyruvate + Thioredoxin <=> Hydrogen sulfide + Pyruvate + Thioredoxin disulfide (R03105, EC 2.8.1.2). Catalysed by thiosulfate/3-mercaptopyruvate sulfurtransferase: sseA (K1718_16405).
- L-Cysteine <=> D-Cysteine (R00903, EC 5.1.1.10). Catalysed by amino-acid racemase: K1718_11355.
- 3-Sulfinylpyruvate <=> 3-Sulfino-L-alanine. 3-Sulfino-L-alanine + 2-Oxoglutarate <=> 3-Sulfinylpyruvate + L-Glutamate (R02619, EC 2.6.1.1). Catalysed by aspartate aminotransferase: K1718_09105.
- L-Cysteine + [Enzyme]-cysteine <=> [Enzyme]-S-sulfanylcysteine. [Enzyme]-cysteine + L-Cysteine <=> [Enzyme]-S-sulfanylcysteine + L-Alanine (R07460, EC 2.8.1.7). Catalysed by cysteine desulfurase: K1718_15900.
- 3-Sulfino-L-alanine <=> Hypotaurine. 3-Sulfino-L-alanine <=> Hypotaurine + CO2 (R02466, EC 4.1.1.15). Catalysed by glutamate decarboxylase: K1718_02295.
- Taurine <=> L-Cysteate. L-Cysteate <=> Taurine + CO2 (R01682, EC 4.1.1.15). Catalysed by glutamate decarboxylase: K1718_02295.
- Sulfoacetaldehyde <=> Acetyl phosphate. Sulfoacetaldehyde + Orthophosphate <=> Acetyl phosphate + Sulfite (R05651, EC 2.3.3.15). Catalysed by sulfoacetaldehyde acetyltransferase: xsc (K1718_13115), xsc (K1718_21200).
- Taurine <=> Sulfoacetaldehyde. Taurine + Pyruvate <=> Sulfoacetaldehyde + L-Alanine (R05652, EC 2.6.1.77). Catalysed by taurine-pyruvate aminotransferase: K1718_13140.
- Pyruvate <=> (R)-Lactate. (R)-Lactate + Quinone <=> Pyruvate + Hydroquinone (R11591, EC 1.1.5.12). Catalysed by D-lactate dehydrogenase (quinone): dld.
- Mercaptopyruvate <=> L-Cysteine. L-Cysteine + 2-Oxoglutarate <=> Mercaptopyruvate + Glutamate (R00896, EC 2.6.1.1). Catalysed by aspartate aminotransferase: K1718_09105.
- Phosphoenolpyruvate <=> Pyruvate. Nucleoside triphosphate + Pyruvate <=> NDP + Phosphoenolpyruvate (R02320, EC 2.7.1.40). Catalysed by pyruvate kinase: pyk.
- Oxaloacetate <=> L-Aspartate. L-Aspartate + H2O + Oxygen <=> Oxaloacetate + Ammonia + Hydrogen peroxide (R00357, EC 1.4.3.16). Catalysed by L-aspartate oxidase: K1718_22310.
- Glyoxylate <=> Glycolate. Glycolate + NAD+ <=> Glyoxylate + NADH + H+ (R00717, EC 1.1.1.26). Catalysed by glyoxylate reductase: K1718_01985.
- 2-Oxoglutarate <=> Succinyl-CoA. 2-Oxoglutarate + CoA + NAD+ <=> Succinyl-CoA + CO2 + NADH + H+ (R08549, EC 1.2.1.105). Catalysed by 2-oxoglutarate dehydrogenase E1 component: K1718_26635; dihydrolipoyl dehydrogenase: lpdA; 2-oxoglutarate dehydrogenase E2 component (dihydrolipoamide succinyltransferase): odhB.
- D-Glutamate <=> D-Glutamine. D-Glutamine + H2O <=> D-Glutamate + Ammonia (R01579, EC 3.5.1.2). Catalysed by glutaminase: K1718_26735; phosphoribosylformylglycinamidine synthase subunit PurQ / glutaminase: purQ.
- L-Glutamine <=> D-Glutamine (R00579, EC 5.1.1.10). Catalysed by amino-acid racemase: K1718_11355.

This pathway is Metabolic pathways - Roseibium porphyridii.
KEGG pathway rpop01100
